EMBL GEMs Enorma massiliensis phI: Pyrimidine metabolism
Organism: Enorma massiliensis phI
3 reactions and 2 genes.
The model file names no subsystems; reactions are grouped by the subsystem or pathway that their identifiers have in BiGG, VMH, KEGG or MetaCyc, so a group may be only a fragment of its pathway.

1. DCMP deaminase, EC 3.5.4.12
   DCMP + H+ + H2O <=> DUMP + Ammonium  (cytosol)
   Genes: HGEM_RS08885

2. Pyrimidine-nucleoside phosphorylase (cytosine), EC 2.4.2.2
   Cytosine + Alpha-D-Ribose 1-phosphate => Cytidine + Phosphate  (cytosol)
   Genes: WP_035101785.1

3. ITP:cytidine 5'-phosphotransferase, EC 2.7.1.48
   Cytidine + ITP => CMP + H+ + IDP  (cytosol)

Genes: HGEM_RS08885, WP_035101785.1